EMBL GEMs Clostridium polynesiense MS1: Glycerophospholipid metabolism
Organism: Clostridium polynesiense MS1
126 reactions and 18 genes.
The model file names no subsystems; reactions are grouped by the subsystem or pathway that their identifiers have in BiGG, VMH, KEGG or MetaCyc, so a group may be only a fragment of its pathway.

1. Acyl-(acyl carrier protein):phosphate acyltransferase (C14:1)
   H+ + Phosphate + Cis-tetradec-7-enoyl-[acyl-carrier protein] (n-C14:1) => Acyl carrier protein + Tetradecanoyl-phosphate (n-C14:1)  (cytosol)

2. Acyl-phosphate:glycerol-3-phosphate acyltransferase (C14:1)
   Glycerol 3-phosphate + Tetradecanoyl-phosphate (n-C14:1) => 1-tetradec-7-enoyl-sn-glycerol 3-phosphate + H+ + Phosphate  (cytosol)
   Genes: WP_040213791.1

3. 1-tetradec-7-enoyl-sn-glycerol 3-phosphate O-acyltransferase (n-C14:1), EC 2.3.1.51
   1-tetradec-7-enoyl-sn-glycerol 3-phosphate + Cis-tetradec-7-enoyl-[acyl-carrier protein] (n-C14:1) => Acyl carrier protein + 1,2-ditetradec-7-enoyl-sn-glycerol 3-phosphate  (cytosol)

4. CDP-diacylglycerol synthetase (n-C14:1), EC 2.7.7.41
   CTP + H+ + 1,2-ditetradec-7-enoyl-sn-glycerol 3-phosphate => CDP-1,2-ditetradec-7-enoylglycerol + Diphosphate  (cytosol)
   Genes: WP_040211731.1

5. Phosphatidylglycerol synthase (n-C14:1)
   CDP-1,2-ditetradec-7-enoylglycerol + Glycerol 3-phosphate => CMP + H+ + Phosphatidylglycerophosphate (ditetradec-7-enoyl, n-C14:1)  (cytosol)
   Genes: WP_040213940.1

6. Phosphatidylglycerol phosphate phosphatase (n-C14:1)
   H2O + Phosphatidylglycerophosphate (ditetradec-7-enoyl, n-C14:1) => Phosphatidylglycerol (ditetradec-7-enoyl, n-C14:1) + Phosphate  (cytosol)

7. Acylphosphatase (C14:1)
   H2O + Tetradecanoyl-phosphate (n-C14:1) => 2 H+ + Phosphate + Tetradecenoate (n-C14:1)  (cytosol)
   Genes: WP_040212599.1

8. 2-acyl-glycerophospho-ethanolamine acyltransferase (n-C14:1)
   2-Acyl-sn-glycero-3-phosphoethanolamine (n-C14:1) + ATP + Tetradecenoate (n-C14:1) => AMP + Phosphatidylethanolamine (ditetradec-7-enoyl, n-C14:1) + Diphosphate  (cytosol)

9. Glycerophosphodiester phosphodiesterase (Glycerophosphoglycerol), EC 3.1.4.46
   Glycerophosphoglycerol + H2O => Glycerol + Glycerol 3-phosphate + H+  (cytosol)
   Genes: WP_040212717.1 or WP_052447331.1 or WP_082023967.1

10. Glycerol-3-phosphate acyltransferase (C12:0), EC 2.3.1.15
   Dodecanoyl-ACP (n-C12:0ACP) + Glycerol 3-phosphate => 1-dodecanoyl-sn-glycerol 3-phosphate + Acyl carrier protein  (cytosol)
   Genes: WP_040211676.1

11. 1-tetradecanoyl-sn-glycerol 3-phosphate O-acyltransferase (n-C12:0), EC 2.3.1.51
   1-dodecanoyl-sn-glycerol 3-phosphate + Dodecanoyl-ACP (n-C12:0ACP) => Acyl carrier protein + 1,2-didodecanoyl-sn-glycerol 3-phosphate  (cytosol)
   Genes: WP_040214413.1

12. CDP-diacylglycerol synthetase (n-C12:0), EC 2.7.7.41
   CTP + H+ + 1,2-didodecanoyl-sn-glycerol 3-phosphate => CDP-1,2-didodecanoylglycerol + Diphosphate  (cytosol)
   Genes: WP_040211731.1 or WP_040214744.1

13. Phosphatidylglycerol synthase (n-C12:0), EC 2.7.8.5
   CDP-1,2-didodecanoylglycerol + Glycerol 3-phosphate => CMP + H+ + Phosphatidylglycerophosphate (didodecanoyl, n-C12:0)  (cytosol)
   Genes: WP_040211758.1 or WP_040213940.1

14. Phosphatidylglycerol phosphate phosphatase (n-C14:0), EC 3.1.3.27
   H2O + Phosphatidylglycerophosphate (didodecanoyl, n-C12:0) => Phosphatidylglycerol (didodecanoyl, n-C12:0) + Phosphate  (cytosol)

15. Phosphatidylserine syntase (n-C12:0), EC 2.7.8.8
   CDP-1,2-didodecanoylglycerol + L-Serine => CMP + H+ + Phosphatidylserine (didodecanoyl, n-C12:0)  (cytosol)
   Genes: WP_040210313.1

16. Phosphatidylserine decarboxylase (n-C12:0), EC 4.1.1.65
   H+ + Phosphatidylserine (didodecanoyl, n-C12:0) => CO2 + Phosphatidylethanolamine (didodecanoyl, n-C12:0)  (cytosol)
   Genes: WP_040215160.1

17. Phosphatidate phosphatase (n-C12:0)
   H2O + 1,2-didodecanoyl-sn-glycerol 3-phosphate => 1,2-Diacyl-sn-glycerol (didodecanoyl, n-C12:0) + Phosphate  (cytosol)

18. Diacylglycerol kinase (n-C12:0)
   1,2-Diacyl-sn-glycerol (didodecanoyl, n-C12:0) + ATP => ADP + H+ + 1,2-didodecanoyl-sn-glycerol 3-phosphate  (cytosol)
   Genes: WP_040211378.1

19. Glycerol-3-phosphate acyltransferase (C14:0), EC 2.3.1.15
   Glycerol 3-phosphate + Myristoyl-ACP (n-C14:0ACP) => 1-tetradecanoyl-sn-glycerol 3-phosphate + Acyl carrier protein  (cytosol)
   Genes: WP_040211676.1

20. 1-tetradecanoyl-sn-glycerol 3-phosphate O-acyltransferase (n-C14:0), EC 2.3.1.51
   1-tetradecanoyl-sn-glycerol 3-phosphate + Myristoyl-ACP (n-C14:0ACP) => Acyl carrier protein + 1,2-ditetradecanoyl-sn-glycerol 3-phosphate  (cytosol)
   Genes: WP_040214413.1

21. CDP-diacylglycerol synthetase (n-C14:0), EC 2.7.7.41
   CTP + H+ + 1,2-ditetradecanoyl-sn-glycerol 3-phosphate => CDP-1,2-ditetradecanoylglycerol + Diphosphate  (cytosol)
   Genes: WP_040211731.1 or WP_040214744.1

22. Phosphatidylglycerol synthase (n-C14:0)
   CDP-1,2-ditetradecanoylglycerol + Glycerol 3-phosphate => CMP + H+ + Phosphatidylglycerophosphate (ditetradecanoyl, n-C14:0)  (cytosol)
   Genes: WP_040211758.1 or WP_040213940.1

23. Phosphatidylglycerol phosphate phosphatase (n-C14:0)
   H2O + Phosphatidylglycerophosphate (ditetradecanoyl, n-C14:0) => Phosphatidylglycerol (ditetradecanoyl, n-C14:0) + Phosphate  (cytosol)

24. Phosphatidylserine syntase (n-C14:0)
   CDP-1,2-ditetradecanoylglycerol + L-Serine => CMP + H+ + Phosphatidylserine (ditetradecanoyl, n-C14:0)  (cytosol)
   Genes: WP_040210313.1

25. Phosphatidylserine decarboxylase (n-C14:0)
   H+ + Phosphatidylserine (ditetradecanoyl, n-C14:0) => CO2 + Phosphatidylethanolamine (ditetradecanoyl, n-C14:0)  (cytosol)
   Genes: WP_040215160.1

26. Phosphatidate phosphatase (n-C14:0)
   H2O + 1,2-ditetradecanoyl-sn-glycerol 3-phosphate => 1,2-Diacyl-sn-glycerol (ditetradecanoyl, n-C14:0) + Phosphate  (cytosol)

27. Diacylglycerol kinase (n-C14:0)
   1,2-Diacyl-sn-glycerol (ditetradecanoyl, n-C14:0) + ATP => ADP + H+ + 1,2-ditetradecanoyl-sn-glycerol 3-phosphate  (cytosol)
   Genes: WP_040211378.1

28. Glycerol-3-phosphate acyltransferase (C16:0), EC 2.3.1.15
   Glycerol 3-phosphate + Palmitoyl-ACP (n-C16:0ACP) => 1-hexadecanoyl-sn-glycerol 3-phosphate + Acyl carrier protein  (cytosol)
   Genes: WP_040211676.1

29. 1-hexadecanoyl-sn-glycerol 3-phosphate O-acyltransferase (n-C16:0), EC 2.3.1.51
   1-hexadecanoyl-sn-glycerol 3-phosphate + Palmitoyl-ACP (n-C16:0ACP) => Acyl carrier protein + 1,2-dihexadecanoyl-sn-glycerol 3-phosphate  (cytosol)
   Genes: WP_040214413.1

30. CDP-diacylglycerol synthetase (n-C16:0), EC 2.7.7.41
   CTP + H+ + 1,2-dihexadecanoyl-sn-glycerol 3-phosphate => CDP-1,2-dihexadecanoylglycerol + Diphosphate  (cytosol)
   Genes: WP_040211731.1 or WP_040214744.1

31. Phosphatidylglycerol synthase (n-C16:0), EC 2.7.8.5
   CDP-1,2-dihexadecanoylglycerol + Glycerol 3-phosphate => CMP + H+ + Phosphatidylglycerophosphate (dihexadecanoyl, n-C16:0)  (cytosol)
   Genes: WP_040211758.1 or WP_040213940.1

32. Phosphatidylglycerol phosphate phosphatase (n-C16:0), EC 3.1.3.27
   H2O + Phosphatidylglycerophosphate (dihexadecanoyl, n-C16:0) => Phosphatidylglycerol (dihexadecanoyl, n-C16:0) + Phosphate  (cytosol)

33. Phosphatidylserine syntase (n-C16:0), EC 2.7.8.8
   CDP-1,2-dihexadecanoylglycerol + L-Serine => CMP + H+ + Phosphatidylserine (dihexadecanoyl, n-C16:0)  (cytosol)
   Genes: WP_040210313.1

34. Phosphatidylserine decarboxylase (n-C16:0), EC 4.1.1.65
   H+ + Phosphatidylserine (dihexadecanoyl, n-C16:0) => CO2 + Phosphatidylethanolamine (dihexadecanoyl, n-C16:0)  (cytosol)
   Genes: WP_040215160.1

35. Phosphatidate phosphatase (n-C16:0), EC 3.1.3.4
   H2O + 1,2-dihexadecanoyl-sn-glycerol 3-phosphate => 1,2-Diacyl-sn-glycerol (dihexadecanoyl, n-C16:0) + Phosphate  (cytosol)

36. Diacylglycerol kinase (n-C16:0), EC 2.7.1.107
   1,2-Diacyl-sn-glycerol (dihexadecanoyl, n-C16:0) + ATP => ADP + H+ + 1,2-dihexadecanoyl-sn-glycerol 3-phosphate  (cytosol)
   Genes: WP_040211378.1

37. Glycerol-3-phosphate acyltransferase (C16:1), EC 2.3.1.15
   Glycerol 3-phosphate + Cis-hexadec-9-enoyl-[acyl-carrier protein] (n-C16:1) => 1-hexadec-9-enoyl-sn-glycerol 3-phosphate + Acyl carrier protein  (cytosol)
   Genes: WP_040211676.1

38. 1-hexadec-7-enoyl-sn-glycerol 3-phosphate O-acyltransferase (n-C16:1), EC 2.3.1.51
   1-hexadec-9-enoyl-sn-glycerol 3-phosphate + Cis-hexadec-9-enoyl-[acyl-carrier protein] (n-C16:1) => Acyl carrier protein + 1,2-dihexadec-9-enoyl-sn-glycerol 3-phosphate  (cytosol)
   Genes: WP_040214413.1

39. CDP-diacylglycerol synthetase (n-C16:1), EC 2.7.7.41
   CTP + H+ + 1,2-dihexadec-9-enoyl-sn-glycerol 3-phosphate => CDP-1,2-dihexadec-9-enoylglycerol + Diphosphate  (cytosol)
   Genes: WP_040211731.1 or WP_040214744.1

40. Phosphatidylglycerol synthase (n-C16:1), EC 2.7.8.5
   CDP-1,2-dihexadec-9-enoylglycerol + Glycerol 3-phosphate => CMP + H+ + Phosphatidylglycerophosphate (dihexadec-9-enoyl, n-C16:1)  (cytosol)
   Genes: WP_040211758.1 or WP_040213940.1

41. Phosphatidylglycerol phosphate phosphatase (n-C16:1), EC 3.1.3.27
   H2O + Phosphatidylglycerophosphate (dihexadec-9-enoyl, n-C16:1) => Phosphatidylglycerol (dihexadec-9-enoyl, n-C16:1) + Phosphate  (cytosol)

42. Phosphatidylserine syntase (n-C16:1), EC 2.7.8.8
   CDP-1,2-dihexadec-9-enoylglycerol + L-Serine => CMP + H+ + Phosphatidylserine (dihexadec-9-enoyl, n-C16:1)  (cytosol)
   Genes: WP_040210313.1

43. Phosphatidylserine decarboxylase (n-C16:1), EC 4.1.1.65
   H+ + Phosphatidylserine (dihexadec-9-enoyl, n-C16:1) => CO2 + Phosphatidylethanolamine (dihexadec-9enoyl, n-C16:1)  (cytosol)
   Genes: WP_040215160.1

44. Phosphatidate phosphatase (n-C16:1)
   H2O + 1,2-dihexadec-9-enoyl-sn-glycerol 3-phosphate => 1,2-Diacyl-sn-glycerol (dihexadec-9-enoyl, n-C16:1) + Phosphate  (cytosol)

45. Diacylglycerol kinase (n-C16:1)
   1,2-Diacyl-sn-glycerol (dihexadec-9-enoyl, n-C16:1) + ATP => ADP + H+ + 1,2-dihexadec-9-enoyl-sn-glycerol 3-phosphate  (cytosol)
   Genes: WP_040211378.1

46. Glycerol-3-phosphate acyltransferase (C18:0), EC 2.3.1.15
   Glycerol 3-phosphate + Octadecanoyl-ACP (n-C18:0ACP) => 1-octadecanoyl-sn-glycerol 3-phosphate + Acyl carrier protein  (cytosol)
   Genes: WP_040211676.1

47. 1-octadecanoyl-sn-glycerol 3-phosphate O-acyltransferase (n-C18:0), EC 2.3.1.51
   1-octadecanoyl-sn-glycerol 3-phosphate + Octadecanoyl-ACP (n-C18:0ACP) => Acyl carrier protein + 1,2-dioctadecanoyl-sn-glycerol 3-phosphate  (cytosol)
   Genes: WP_040214413.1

48. CDP-diacylglycerol synthetase (n-C18:0), EC 2.7.7.41
   CTP + H+ + 1,2-dioctadecanoyl-sn-glycerol 3-phosphate => CDP-1,2-dioctadecanoylglycerol + Diphosphate  (cytosol)
   Genes: WP_040211731.1 or WP_040214744.1

49. Phosphatidylglycerol synthase (n-C18:0), EC 2.7.8.5
   CDP-1,2-dioctadecanoylglycerol + Glycerol 3-phosphate => CMP + H+ + Phosphatidylglycerophosphate (dioctadecanoyl, n-C18:0)  (cytosol)
   Genes: WP_040211758.1 or WP_040213940.1

50. Phosphatidylglycerol phosphate phosphatase (n-C18:0), EC 3.1.3.27
   H2O + Phosphatidylglycerophosphate (dioctadecanoyl, n-C18:0) => Phosphatidylglycerol (dioctadecanoyl, n-C18:0) + Phosphate  (cytosol)

51. Phosphatidylserine syntase (n-C18:0), EC 2.7.8.8
   CDP-1,2-dioctadecanoylglycerol + L-Serine => CMP + H+ + Phosphatidylserine (dioctadecanoyl, n-C18:0)  (cytosol)
   Genes: WP_040210313.1

52. Phosphatidylserine decarboxylase (n-C18:0), EC 4.1.1.65
   H+ + Phosphatidylserine (dioctadecanoyl, n-C18:0) => CO2 + Phosphatidylethanolamine (dioctadecanoyl, n-C18:0)  (cytosol)
   Genes: WP_040215160.1

53. Phosphatidate phosphatase (n-C18:0)
   H2O + 1,2-dioctadecanoyl-sn-glycerol 3-phosphate => 1,2-Diacyl-sn-glycerol (dioctadecanoyl, n-C18:0) + Phosphate  (cytosol)

54. Diacylglycerol kinase (n-C18:0)
   1,2-Diacyl-sn-glycerol (dioctadecanoyl, n-C18:0) + ATP => ADP + H+ + 1,2-dioctadecanoyl-sn-glycerol 3-phosphate  (cytosol)
   Genes: WP_040211378.1

55. Glycerol-3-phosphate acyltransferase (C18:1), EC 2.3.1.15
   Glycerol 3-phosphate + Cis-octadec-11-enoyl-[acyl-carrier protein] (n-C18:1) => 1-octadec-11-enoyl-sn-glycerol 3-phosphate + Acyl carrier protein  (cytosol)
   Genes: WP_040211676.1

56. 1-octadec-7-enoyl-sn-glycerol 3-phosphate O-acyltransferase (n-C18:1), EC 2.3.1.51
   1-octadec-11-enoyl-sn-glycerol 3-phosphate + Cis-octadec-11-enoyl-[acyl-carrier protein] (n-C18:1) => Acyl carrier protein + 1,2-dioctadec-11-enoyl-sn-glycerol 3-phosphate  (cytosol)
   Genes: WP_040214413.1

57. CDP-diacylglycerol synthetase (n-C18:1), EC 2.7.7.41
   CTP + H+ + 1,2-dioctadec-11-enoyl-sn-glycerol 3-phosphate => CDP-1,2-dioctadec-11-enoylglycerol + Diphosphate  (cytosol)
   Genes: WP_040211731.1 or WP_040214744.1

58. Phosphatidylglycerol synthase (n-C18:1), EC 2.7.8.5
   CDP-1,2-dioctadec-11-enoylglycerol + Glycerol 3-phosphate => CMP + H+ + Phosphatidylglycerophosphate (dioctadec-11-enoyl, n-C18:1)  (cytosol)
   Genes: WP_040211758.1 or WP_040213940.1

59. Phosphatidylglycerol phosphate phosphatase (n-C18:1), EC 3.1.3.27
   H2O + Phosphatidylglycerophosphate (dioctadec-11-enoyl, n-C18:1) => Phosphatidylglycerol (dioctadec-11-enoyl, n-C18:1) + Phosphate  (cytosol)

60. Phosphatidylserine syntase (n-C18:1), EC 2.7.8.8
   CDP-1,2-dioctadec-11-enoylglycerol + L-Serine => CMP + H+ + Phosphatidylserine (dioctadec-11-enoyl, n-C18:1)  (cytosol)
   Genes: WP_040210313.1

61. Phosphatidylserine decarboxylase (n-C18:1), EC 4.1.1.65
   H+ + Phosphatidylserine (dioctadec-11-enoyl, n-C18:1) => CO2 + Phosphatidylethanolamine (dioctadec-11-enoyl, n-C18:1)  (cytosol)
   Genes: WP_040215160.1

62. Phosphatidate phosphatase (n-C18:1)
   H2O + 1,2-dioctadec-11-enoyl-sn-glycerol 3-phosphate => 1,2-Diacyl-sn-glycerol (dioctadec-11-enoyl, n-C18:1) + Phosphate  (cytosol)

63. Diacylglycerol kinase (n-C18:1)
   1,2-Diacyl-sn-glycerol (dioctadec-11-enoyl, n-C18:1) + ATP => ADP + H+ + 1,2-dioctadec-11-enoyl-sn-glycerol 3-phosphate  (cytosol)
   Genes: WP_040211378.1

64. Glycerol-3-phosphate dehydrogenase (NAD), EC 1.1.1.94
   Glycerol 3-phosphate + NAD+ <=> Dihydroxyacetone phosphate + H+ + NADH  (cytosol)
   Genes: WP_040211466.1

65. Lysophospholipase L2 (2-acylglycerophosphoethanolamine, n-C16:0), EC 3.1.1.5
   2-Acyl-sn-glycero-3-phosphoethanolamine (n-C16:0) + H2O => Sn-Glycero-3-phosphoethanolamine + H+ + Hexadecanoate (n-C16:0)  (cytosol)
   Genes: WP_040213358.1

66. Glycerophosphodiester phosphodiesterase (Glycerophosphoethanolamine), EC 3.1.4.46
   Sn-Glycero-3-phosphoethanolamine + H2O => Ethanolamine + Glycerol 3-phosphate + H+  (cytosol)
   Genes: WP_040212717.1 or WP_052447331.1 or WP_082023967.1

67. Phosphatidylglycerol phosphate phosphatase (periplasm, n-C14:0), EC 3.1.3.27
   H2O + Phosphatidylglycerophosphate (didodecanoyl, n-C12:0) => Phosphatidylglycerol (didodecanoyl, n-C12:0) + Phosphate  (periplasm)

68. Phospholipase A2 (phosphatidylglycerol, n-C12:0) (periplasm)
   H2O + Phosphatidylglycerol (didodecanoyl, n-C12:0) => 1-Acyl-sn-glycero-3-phosphoglycerol (n-C12:0) + Dodecanoate (n-C12:0) + H+  (periplasm)

69. Lysophospholipase L1 (2-acylglycerophosphoglycerol, n-C12:0) (periplasm)
   1-Acyl-sn-glycero-3-phosphoglycerol (n-C12:0) + H2O => Dodecanoate (n-C12:0) + Glycerophosphoglycerol + H+  (periplasm)
   Genes: WP_052447368.1 or WP_052447451.1

70. Phosphatidylglycerol phosphate phosphatase (periplasm, n-C14:0)
   H2O + Phosphatidylglycerophosphate (ditetradecanoyl, n-C14:0) => Phosphatidylglycerol (ditetradecanoyl, n-C14:0) + Phosphate  (periplasm)

71. Cardiolipin synthase (periplasmic, n-C14:0)
   2 Phosphatidylglycerol (ditetradecanoyl, n-C14:0) <=> Cardiolipin (tetratetradecanoyl, n-C14:0) + Glycerol  (periplasm)

72. Cardiolipin hydrolase (periplasm, n-C14:0)
   Cardiolipin (tetratetradecanoyl, n-C14:0) + H2O => H+ + 1,2-ditetradecanoyl-sn-glycerol 3-phosphate + Phosphatidylglycerol (ditetradecanoyl, n-C14:0)  (periplasm)

73. Phosphatidate phosphatase (periplasmic, n-C14:0)
   H2O + 1,2-ditetradecanoyl-sn-glycerol 3-phosphate => 1,2-Diacyl-sn-glycerol (ditetradecanoyl, n-C14:0) + Phosphate  (periplasm)

74. Phospholipase A2 (phosphatidate, n-C14:0) (periplasm), EC 3.1.1.4
   H2O + 1,2-ditetradecanoyl-sn-glycerol 3-phosphate => 1-tetradecanoyl-sn-glycerol 3-phosphate + H+ + Tetradecanoate (n-C14:0)  (periplasm)

75. Lysophospholipase L1 (2-acylglycerophosphotidate, n-C14:0) (periplasm), EC 3.1.1.5
   1-tetradecanoyl-sn-glycerol 3-phosphate + H2O => Glycerol 3-phosphate + H+ + Tetradecanoate (n-C14:0)  (periplasm)
   Genes: WP_052447368.1 or WP_052447451.1

76. Phospholipase A2 (phosphatidylglycerol, n-C14:0) (periplasm)
   H2O + Phosphatidylglycerol (ditetradecanoyl, n-C14:0) => 1-Acyl-sn-glycero-3-phosphoglycerol (n-C14:0) + H+ + Tetradecanoate (n-C14:0)  (periplasm)

77. Lysophospholipase L1 (2-acylglycerophosphoglycerol, n-C14:0) (periplasm)
   1-Acyl-sn-glycero-3-phosphoglycerol (n-C14:0) + H2O => Glycerophosphoglycerol + H+ + Tetradecanoate (n-C14:0)  (periplasm)
   Genes: WP_052447368.1 or WP_052447451.1

78. Cardiolipin synthase (periplasmic, n-C16:1)
   2 Phosphatidylglycerol (dihexadec-9-enoyl, n-C16:1) <=> Cardiolipin (tetrahexadec-9-enoyl, n-C16:1) + Glycerol  (periplasm)

79. Cardiolipin hydrolase (periplasm, n-C16:1)
   Cardiolipin (tetrahexadec-9-enoyl, n-C16:1) + H2O => H+ + 1,2-dihexadec-9-enoyl-sn-glycerol 3-phosphate + Phosphatidylglycerol (dihexadec-9-enoyl, n-C16:1)  (periplasm)

80. Phosphatidate phosphatase (periplasmic, n-C16:1)
   H2O + 1,2-dihexadec-9-enoyl-sn-glycerol 3-phosphate => 1,2-Diacyl-sn-glycerol (dihexadec-9-enoyl, n-C16:1) + Phosphate  (periplasm)

81. Phospholipase A2 (phosphatidate, n-C16:1) (periplasm)
   H2O + 1,2-dihexadec-9-enoyl-sn-glycerol 3-phosphate => 1-hexadec-9-enoyl-sn-glycerol 3-phosphate + H+ + Hexadecenoate (n-C16:1)  (periplasm)

82. Lysophospholipase L1 (2-acylglycerophosphotidate, n-C16:1) (periplasm)
   1-hexadec-9-enoyl-sn-glycerol 3-phosphate + H2O => Glycerol 3-phosphate + H+ + Hexadecenoate (n-C16:1)  (periplasm)
   Genes: WP_052447368.1 or WP_052447451.1

83. Phospholipase A2 (phosphatidylglycerol, n-C16:1) (periplasm)
   H2O + Phosphatidylglycerol (dihexadec-9-enoyl, n-C16:1) => 1-Acyl-sn-glycero-3-phosphoglycerol (n-C16:1) + H+ + Hexadecenoate (n-C16:1)  (periplasm)

84. Lysophospholipase L1 (2-acylglycerophosphoglycerol, n-C16:1) (periplasm)
   1-Acyl-sn-glycero-3-phosphoglycerol (n-C16:1) + H2O => Glycerophosphoglycerol + H+ + Hexadecenoate (n-C16:1)  (periplasm)
   Genes: WP_052447368.1 or WP_052447451.1

85. Cardiolipin synthase (periplasmic, n-C18:0)
   2 Phosphatidylglycerol (dioctadecanoyl, n-C18:0) <=> Cardiolipin (tetraoctadecanoyl, n-C18:0) + Glycerol  (periplasm)

86. Cardiolipin hydrolase (periplasm, n-C18:0)
   Cardiolipin (tetraoctadecanoyl, n-C18:0) + H2O => H+ + 1,2-dioctadecanoyl-sn-glycerol 3-phosphate + Phosphatidylglycerol (dioctadecanoyl, n-C18:0)  (periplasm)

87. Phosphatidate phosphatase (periplasmic, n-C18:0)
   H2O + 1,2-dioctadecanoyl-sn-glycerol 3-phosphate => 1,2-Diacyl-sn-glycerol (dioctadecanoyl, n-C18:0) + Phosphate  (periplasm)

88. Phospholipase A2 (phosphatidate, n-C18:0) (periplasm), EC 3.1.1.4
   H2O + 1,2-dioctadecanoyl-sn-glycerol 3-phosphate => 1-octadecanoyl-sn-glycerol 3-phosphate + H+ + Octadecanoate (n-C18:0)  (periplasm)

89. Lysophospholipase L1 (2-acylglycerophosphotidate, n-C18:0) (periplasm), EC 3.1.1.5
   1-octadecanoyl-sn-glycerol 3-phosphate + H2O => Glycerol 3-phosphate + H+ + Octadecanoate (n-C18:0)  (periplasm)
   Genes: WP_052447368.1 or WP_052447451.1

90. Phospholipase A2 (phosphatidylglycerol, n-C18:0) (periplasm)
   H2O + Phosphatidylglycerol (dioctadecanoyl, n-C18:0) => 1-Acyl-sn-glycero-3-phosphoglycerol (n-C18:0) + H+ + Octadecanoate (n-C18:0)  (periplasm)

91. Lysophospholipase L1 (2-acylglycerophosphoglycerol, n-C18:0) (periplasm)
   1-Acyl-sn-glycero-3-phosphoglycerol (n-C18:0) + H2O => Glycerophosphoglycerol + H+ + Octadecanoate (n-C18:0)  (periplasm)
   Genes: WP_052447368.1 or WP_052447451.1

92. Cardiolipin synthase (periplasmic, n-C18:1)
   2 Phosphatidylglycerol (dioctadec-11-enoyl, n-C18:1) <=> Cardiolipin (tetraoctadec-11-enoyl, n-C18:1) + Glycerol  (periplasm)

93. Cardiolipin hydrolase (periplasm, n-C18:1)
   Cardiolipin (tetraoctadec-11-enoyl, n-C18:1) + H2O => H+ + 1,2-dioctadec-11-enoyl-sn-glycerol 3-phosphate + Phosphatidylglycerol (dioctadec-11-enoyl, n-C18:1)  (periplasm)

94. Phosphatidate phosphatase (periplasmic, n-C18:1)
   H2O + 1,2-dioctadec-11-enoyl-sn-glycerol 3-phosphate => 1,2-Diacyl-sn-glycerol (dioctadec-11-enoyl, n-C18:1) + Phosphate  (periplasm)

95. Phospholipase A2 (phosphatidate, n-C18:1) (periplasm)
   H2O + 1,2-dioctadec-11-enoyl-sn-glycerol 3-phosphate => 1-octadec-11-enoyl-sn-glycerol 3-phosphate + H+ + Octadecenoate (n-C18:1)  (periplasm)

96. Lysophospholipase L1 (2-acylglycerophosphotidate, n-C18:1) (periplasm)
   1-octadec-11-enoyl-sn-glycerol 3-phosphate + H2O => Glycerol 3-phosphate + H+ + Octadecenoate (n-C18:1)  (periplasm)
   Genes: WP_052447368.1 or WP_052447451.1

97. Phospholipase A2 (phosphatidylglycerol, n-C18:1) (periplasm)
   H2O + Phosphatidylglycerol (dioctadec-11-enoyl, n-C18:1) => 1-Acyl-sn-glycero-3-phosphoglycerol (n-C18:1) + H+ + Octadecenoate (n-C18:1)  (periplasm)

98. Lysophospholipase L1 (2-acylglycerophosphoglycerol, n-C18:1) (periplasm)
   1-Acyl-sn-glycero-3-phosphoglycerol (n-C18:1) + H2O => Glycerophosphoglycerol + H+ + Octadecenoate (n-C18:1)  (periplasm)
   Genes: WP_052447368.1 or WP_052447451.1

99. Phosphatidylglycerol phosphate phosphatase (periplasm, n-C14:1)
   H2O + Phosphatidylglycerophosphate (ditetradec-7-enoyl, n-C14:1) => Phosphatidylglycerol (ditetradec-7-enoyl, n-C14:1) + Phosphate  (periplasm)

100. Phospholipase A2 (phosphatidylglycerol, n-C14:1) (periplasm)
   H2O + Phosphatidylglycerol (ditetradec-7-enoyl, n-C14:1) => 1-Acyl-sn-glycero-3-phosphoglycerol (n-C14:1) + H+ + Tetradecenoate (n-C14:1)  (periplasm)

101. Lysophospholipase L1 (2-acylglycerophosphoglycerol, n-C14:1) (periplasm)
   1-Acyl-sn-glycero-3-phosphoglycerol (n-C14:1) + H2O => Glycerophosphoglycerol + H+ + Tetradecenoate (n-C14:1)  (periplasm)
   Genes: WP_052447368.1 or WP_052447451.1

102. Phosphatidylglycerol phosphate phosphatase (periplasm, n-C16:0), EC 3.1.3.27
   H2O + Phosphatidylglycerophosphate (dihexadecanoyl, n-C16:0) => Phosphatidylglycerol (dihexadecanoyl, n-C16:0) + Phosphate  (periplasm)

103. Phospholipase A2 (phosphatidylglycerol, n-C16:0) (periplasm)
   H2O + Phosphatidylglycerol (dihexadecanoyl, n-C16:0) => 1-Acyl-sn-glycero-3-phosphoglycerol (n-C16:0) + H+ + Hexadecanoate (n-C16:0)  (periplasm)

104. Lysophospholipase L1 (2-acylglycerophosphoglycerol, n-C16:0) (periplasm)
   1-Acyl-sn-glycero-3-phosphoglycerol (n-C16:0) + H2O => Glycerophosphoglycerol + H+ + Hexadecanoate (n-C16:0)  (periplasm)
   Genes: WP_052447368.1 or WP_052447451.1

105. Phosphatidylglycerol phosphate phosphatase (periplasm, n-C16:1), EC 3.1.3.27
   H2O + Phosphatidylglycerophosphate (dihexadec-9-enoyl, n-C16:1) => Phosphatidylglycerol (dihexadec-9-enoyl, n-C16:1) + Phosphate  (periplasm)

106. Phosphatidylglycerol phosphate phosphatase (periplasm, n-C18:0), EC 3.1.3.27
   H2O + Phosphatidylglycerophosphate (dioctadecanoyl, n-C18:0) => Phosphatidylglycerol (dioctadecanoyl, n-C18:0) + Phosphate  (periplasm)

107. Phosphatidylglycerol phosphate phosphatase (periplasm, n-C18:1), EC 3.1.3.27
   H2O + Phosphatidylglycerophosphate (dioctadec-11-enoyl, n-C18:1) => Phosphatidylglycerol (dioctadec-11-enoyl, n-C18:1) + Phosphate  (periplasm)

108. Phospholipase A1 (phosphatidylethanolamine, n-C14:1) (periplasm)
   H2O + Phosphatidylethanolamine (ditetradec-7-enoyl, n-C14:1) => 2-Acyl-sn-glycero-3-phosphoethanolamine (n-C14:1) + H+ + Tetradecenoate (n-C14:1)  (periplasm)

109. Phospholipase A1 (phosphatidylethanolamine, n-C16:0) (periplasm), EC 3.1.1.32
   H2O + Phosphatidylethanolamine (dihexadecanoyl, n-C16:0) => 2-Acyl-sn-glycero-3-phosphoethanolamine (n-C16:0) + H+ + Hexadecanoate (n-C16:0)  (periplasm)

110. Phospholipase A2 (phosphatidate, n-C12:0) (periplasm), EC 3.1.1.4
   H2O + 1,2-didodecanoyl-sn-glycerol 3-phosphate => 1-dodecanoyl-sn-glycerol 3-phosphate + Dodecanoate (n-C12:0) + H+  (periplasm)

111. Lysophospholipase L1 (2-acylglycerophosphotidate, n-C12:0) (periplasm), EC 3.1.1.5
   1-dodecanoyl-sn-glycerol 3-phosphate + H2O => Dodecanoate (n-C12:0) + Glycerol 3-phosphate + H+  (periplasm)
   Genes: WP_052447368.1 or WP_052447451.1

112. Phospholipase A2 (phosphatidate, n-C14:1) (periplasm), EC 3.1.1.4
   H2O + 1,2-ditetradec-7-enoyl-sn-glycerol 3-phosphate => 1-tetradec-7-enoyl-sn-glycerol 3-phosphate + H+ + Tetradecenoate (n-C14:1)  (periplasm)

113. Lysophospholipase L1 (2-acylglycerophosphotidate, n-C14:1) (periplasm), EC 3.1.1.5
   1-tetradec-7-enoyl-sn-glycerol 3-phosphate + H2O => Glycerol 3-phosphate + H+ + Tetradecenoate (n-C14:1)  (periplasm)
   Genes: WP_052447368.1 or WP_052447451.1

114. Phospholipase A2 (phosphatidate, n-C16:0) (periplasm), EC 3.1.1.4
   H2O + 1,2-dihexadecanoyl-sn-glycerol 3-phosphate => 1-hexadecanoyl-sn-glycerol 3-phosphate + H+ + Hexadecanoate (n-C16:0)  (periplasm)

115. Lysophospholipase L1 (2-acylglycerophosphotidate, n-C16:0) (periplasm), EC 3.1.1.5
   1-hexadecanoyl-sn-glycerol 3-phosphate + H2O => Glycerol 3-phosphate + H+ + Hexadecanoate (n-C16:0)  (periplasm)
   Genes: WP_052447368.1 or WP_052447451.1

116. Phospholipase A2 (phosphatidylethanolamine, n-C12:0) (periplasm)
   H2O + Phosphatidylethanolamine (didodecanoyl, n-C12:0) => 1-Acyl-sn-glycero-3-phosphoethanolamine (n-C12:0) + Dodecanoate (n-C12:0) + H+  (periplasm)

117. Lysophospholipase L1 (2-acylglycerophosphoethanolamine, n-C12:0) (periplasm)
   1-Acyl-sn-glycero-3-phosphoethanolamine (n-C12:0) + H2O => Dodecanoate (n-C12:0) + Sn-Glycero-3-phosphoethanolamine + H+  (periplasm)
   Genes: WP_052447368.1 or WP_052447451.1

118. Phospholipase A2 (phosphatidylethanolamine, n-C14:0) (periplasm)
   H2O + Phosphatidylethanolamine (ditetradecanoyl, n-C14:0) => 1-Acyl-sn-glycero-3-phosphoethanolamine (n-C14:0) + H+ + Tetradecanoate (n-C14:0)  (periplasm)

119. Lysophospholipase L1 (2-acylglycerophosphoethanolamine, n-C14:0) (periplasm)
   1-Acyl-sn-glycero-3-phosphoethanolamine (n-C14:0) + H2O => Sn-Glycero-3-phosphoethanolamine + H+ + Tetradecanoate (n-C14:0)  (periplasm)
   Genes: WP_052447368.1 or WP_052447451.1

120. Phospholipase A2 (phosphatidylethanolamine, n-C16:1) (periplasm)
   H2O + Phosphatidylethanolamine (dihexadec-9enoyl, n-C16:1) => 1-Acyl-sn-glycero-3-phosphoethanolamine (n-C16:1) + H+ + Hexadecenoate (n-C16:1)  (periplasm)

121. Lysophospholipase L1 (2-acylglycerophosphoethanolamine, n-C16:1) (periplasm)
   1-Acyl-sn-glycero-3-phosphoethanolamine (n-C16:1) + H2O => Sn-Glycero-3-phosphoethanolamine + H+ + Hexadecenoate (n-C16:1)  (periplasm)
   Genes: WP_052447368.1 or WP_052447451.1

122. Phospholipase A2 (phosphatidylethanolamine, n-C18:0) (periplasm)
   H2O + Phosphatidylethanolamine (dioctadecanoyl, n-C18:0) => 1-Acyl-sn-glycero-3-phosphoethanolamine (n-C18:0) + H+ + Octadecanoate (n-C18:0)  (periplasm)

123. Lysophospholipase L1 (2-acylglycerophosphoethanolamine, n-C18:0) (periplasm)
   1-Acyl-sn-glycero-3-phosphoethanolamine (n-C18:0) + H2O => Sn-Glycero-3-phosphoethanolamine + H+ + Octadecanoate (n-C18:0)  (periplasm)
   Genes: WP_052447368.1 or WP_052447451.1

124. Phospholipase A2 (phosphatidylethanolamine, n-C18:1) (periplasm)
   H2O + Phosphatidylethanolamine (dioctadec-11-enoyl, n-C18:1) => 1-Acyl-sn-glycero-3-phosphoethanolamine (n-C18:1) + H+ + Octadecenoate (n-C18:1)  (periplasm)

125. Lysophospholipase L1 (2-acylglycerophosphoethanolamine, n-C18:1) (periplasm)
   1-Acyl-sn-glycero-3-phosphoethanolamine (n-C18:1) + H2O => Sn-Glycero-3-phosphoethanolamine + H+ + Octadecenoate (n-C18:1)  (periplasm)
   Genes: WP_052447368.1 or WP_052447451.1

126. Sulfite reductase
   5 H+ + 3 NADH + Sulfite => 3 H2O + Hydrogen sulfide + 3 NAD+  (cytosol)